Cardiolipin Biosynthesis CL(14:0/15:0/i-20:0/i-21:0) (SMP0199641, PW201334)

Organism: Homo sapiens
Category: Metabolite Pathway / Metabolic

Summary
Cardiolipin (CL) is an important component of the inner mitochondrial membrane where it constitutes about 20% of the total lipid composition. It is essential for the optimal function of numerous enzymes that are involved in mitochondrial energy metabolism (Wikipedia). Cardiolipin biosynthesis occurs mainly in the mitochondria, but there also exists an alternative synthesis route for CDP-diacylglycerol that takes place in the endoplasmic reticulum. This second route may supplement this pathway. All membrane-localized enzymes are coloured dark green in the image. First, dihydroxyacetone phosphate (or glycerone phosphate) from glycolysis is used by the cytosolic enzyme glycerol-3-phosphate dehydrogenase [NAD(+)] to synthesize sn-glycerol 3-phosphate. Second, the mitochondrial outer membrane enzyme glycerol-3-phosphate acyltransferase esterifies an acyl-group to the sn-1 position of sn-glycerol 3-phosphate to form 1-acyl-sn-glycerol 3-phosphate (lysophosphatidic acid or LPA). Third, the enzyme 1-acyl-sn-glycerol-3-phosphate acyltransferase converts LPA into phosphatidic acid (PA or 1,2-diacyl-sn-glycerol 3-phosphate) by esterifying an acyl-group to the sn-2 position of the glycerol backbone. PA is then transferred to the inner mitochondrial membrane to continue cardiolipin synthesis. Fourth, magnesium-dependent phosphatidate cytidylyltransferase catalyzes the conversion of PA into CDP-diacylglycerol. Fifth, CDP-diacylglycerol--glycerol-3-phosphate 3-phosphatidyltransferase synthesizes phosphatidylglycerophosphate (PGP). Sixth, phosphatidylglycerophosphatase and protein-tyrosine phosphatase dephosphorylates PGP to form phosphatidylglycerol (PG). Last, cardiolipin synthase catalyzes the synthesis of cardiolipin by transferring a phosphatidyl group from a second CDP-diacylglycerol to PG. It requires a divalent metal cation cofactor.

Reactions among these elements
1. Dihydroxyacetone phosphate + NADH => Glycerol 3-phosphate + NAD; catalysed by Glycerol-3-phosphate dehydrogenase [NAD(+)], cytoplasmic (GPD1)
2. CDP-DG(14:0/15:0) + Glycerol 3-phosphate => PGP(14:0/15:0) + Cytidine monophosphate; catalysed by CDP-diacylglycerol--glycerol-3-phosphate 3-phosphatidyltransferase, mitochondrial
3. Tetradecanoyl-CoA  + Glycerol 3-phosphate => Coenzyme A + LysoPA(14:0/0:0); catalysed by Glycerol-3-phosphate acyltransferase (GPAM), glycerol-3-phosphate acyltransferase
4. LysoPA(14:0/0:0) + Pentadecanoyl-CoA => Coenzyme A + PA(14:0/15:0); catalysed by 1-Acyl-sn-glycerol-3-phosphate acyltransferase epsilon

Proteins
Glycerol-3-phosphate dehydrogenase [NAD(+)], cytoplasmic (GPD1, P21695); 1-Acyl-sn-glycerol-3-phosphate acyltransferase epsilon (AGPAT5, Q9NUQ2); Phosphatidate cytidylyltransferase 2 (CDS2, O95674); CDP-diacylglycerol--glycerol-3-phosphate 3-phosphatidyltransferase, mitochondrial (PGS1, Q32NB8); Phosphatidylglycerophosphatase and protein-tyrosine phosphatase 1 (PTPMT1, Q8WUK0); Cardiolipin synthase (CRLS1, Q9UJA2); Glycerol-3-phosphate acyltransferase

Genes in the diagram
GPAM

Metabolites
CDP-DG(14:0/15:0); CDP-DG(i-20:0/i-21:0); Coenzyme A; Cytidine monophosphate; Cytidine triphosphate; Dihydroxyacetone phosphate; Glycerol 3-phosphate; Hydrogen Ion; LysoPA(14:0/0:0); NAD; NADH; PA(14:0/15:0); Pentadecanoyl-CoA; PG(16:0/16:0); PGP(14:0/15:0); Phosphate; Pyrophosphate; Tetradecanoyl-CoA ; Water

References
PMID 16678169, PMID 21173190, PMID 22409430, PMID 18238778, PMID 24549054, PMID 7772607, PMID 14702039, PMID 17974005